One subsystem of Path2Models BMID000000140840, a genome-scale metabolic model of Helicobacter pylori (strain G27): 39 reactions and 29 genes.
The model assigns no subsystems; reactions are grouped by the KEGG pathway of their KEGG reaction, so a group may be only a fragment of its pathway. Arrows are two-way because the pipeline did not curate directions.

reaction | equation | compartment | EC | gene rule | PMID
L-Glutamate:ammonia ligase (ADP-forming) | H(+) + L-glutamine zwitterion + ADP + phosphate <-> NH4(+) + ATP + L-glutamate | intracellular | 6.3.1.2 | HPG27_471 or MetaCyc_GC38_483_MONOMER | -
L-Glutamate:NADP+ oxidoreductase (deaminating) | H2O + NADP(+) + L-glutamate <-> H(+) + NH4(+) + 2-oxoglutarate + NADPH | intracellular | 1.4.1.13, 1.4.1.2, 1.4.1.3, 1.4.1.4 | HPG27_1017 or HPG27_632 or MetaCyc_GC38_1044_MONOMER | -
L-erythro-4-hydroxyglutamate:2-oxoglutarate aminotransferase | 2-oxoglutarate + 4-hydroxy-L-glutamate(1-) <-> L-glutamate + D-4-hydroxy-2-oxoglutarate | intracellular | 2.6.1.1, 2.6.1.23 | HPG27_632 | -
D-4-Hydroxy-2-oxoglutarate glyoxylate-lyase | pyruvate + glyoxylate <-> D-4-hydroxy-2-oxoglutarate | intracellular | 4.1.1.3, 4.1.2.14, 4.1.3.16 | HPG27_1040 | -
D-Aspartate:2-oxoglutarate aminotransferase | 4-hydroxy-L-glutamate(1-) + oxaloacetate <-> D-4-hydroxy-2-oxoglutarate + D-aspartate(1-) | intracellular | 2.6.1.21 | HPG27_632 | -
(S)-1-pyrroline-5-carboxylate:NAD+ oxidoreductase | 2 H2O + (S)-1-pyrroline-5-carboxylate + NAD(+) <-> H(+) + NADH(2-) + L-glutamate | intracellular | 1.5.1.-, 1.5.1.12 | HPG27_51 | -
(S)-1-pyrroline-5-carboxylate:NADP+ oxidoreductase | 2 H2O + (S)-1-pyrroline-5-carboxylate + NADP(+) <-> H(+) + NADPH + L-glutamate | intracellular | 1.5.1.12 | HPG27_51 or MetaCyc_GC38_56_MONOMER | -
L-Glutamate 5-semialdehyde:NAD+ oxidoreductase | H2O + L-glutamic 5-semialdehyde zwitterion + NAD(+) <-> 2 H(+) + NADH(2-) + L-glutamate | intracellular | 1.5.1.12 | HPG27_51 | -
L-glutamate:NAD+ oxidoreductase (deaminating) | H2O + NAD(+) + L-glutamate <-> H(+) + NADH(2-) + NH4(+) + 2-oxoglutarate | intracellular | 1.4.1.2, 1.4.1.3, 1.4.1.4 | HPG27_1017 or HPG27_632 or MetaCyc_GC38_1044_MONOMER | -
L-Proline:NAD+ 5-oxidoreductase | H(+) + H(+) + NADH(2-) + (S)-1-pyrroline-5-carboxylate <-> L-proline + NAD(+) | intracellular | 1.5.1.2, 1.5.99.8 | HPG27_1102 or HPG27_51 | -
trans-4-Hydroxy-L-proline:NAD+ 5-oxidoreductase | H(+) + H(+) + NADH(2-) + 1-pyrroline-3-hydroxy-5-carboxylate <-> NAD(+) + trans-4-hydroxy-L-proline zwitterion | intracellular | 1.5.1.12, 1.5.1.2 | HPG27_1102 | -
trans-4-Hydroxy-L-proline:NADP+ 5-oxidoreductase | H(+) + H(+) + NADPH + 1-pyrroline-3-hydroxy-5-carboxylate <-> NADP(+) + trans-4-hydroxy-L-proline zwitterion | intracellular | 1.5.1.12, 1.5.1.2 | HPG27_1102 | -
trans-4-Hydroxy-L-proline:(acceptor) oxidoreductase | H(+) + FADH2 + 1-pyrroline-3-hydroxy-5-carboxylate <-> trans-4-hydroxy-L-proline zwitterion + FAD | intracellular | 1.5.-.-, 1.5.1.12, 1.5.99.8 | HPG27_1102 | -
L-Proline:NADP+ 5-oxidoreductase | 2 H(+) + (S)-1-pyrroline-5-carboxylate + NADPH <-> L-proline + NADP(+) | intracellular | 1.5.1.2 | HPG27_1102 or HPG27_51 or MetaCyc_GC38_1133_MONOMER | -
L-1-Pyrroline-3-hydroxy-5-carboxylate:NADP+ oxidoreductase | 2 H2O + NADP(+) + 1-pyrroline-3-hydroxy-5-carboxylate <-> H(+) + 4-hydroxy-L-glutamate(1-) + NADPH | intracellular | 1.5.1.12 | HPG27_51 | -
L-1-Pyrroline-3-hydroxy-5-carboxylate:NAD+ oxidoreductase | 2 H2O + NAD(+) + 1-pyrroline-3-hydroxy-5-carboxylate <-> H(+) + NADH(2-) + 4-hydroxy-L-glutamate(1-) | intracellular | 1.5.1.-, 1.5.1.12 | HPG27_51 or MetaCyc_GC38_56_MONOMER | -
L-erythro-4-Hydroxyglutamate:NAD+ oxidoreductase | H2O + L-4-hydroxyglutamate semialdehyde + NAD(+) <-> 2 H(+) + NADH(2-) + 4-hydroxy-L-glutamate(1-) | intracellular | 1.5.1.12, 1.5.99.8 | HPG27_51 | -
L-proline:(acceptor) oxidoreductase | H(+) + AH2 + (S)-1-pyrroline-5-carboxylate <-> L-proline + an oxidized electron acceptor | intracellular | 1.5.99.8 | HPG27_51 or HPG27_1102 or MetaCyc_GC38_56_MONOMER | -
L-ornithine ammonia-lyase (cyclizing; L-proline-forming) | L-ornithinium(1+) <-> L-proline + NH4(+) | intracellular | 4.3.1.12 | - | -
Urea amidohydrolase | 2 H(+) + urea + H2O <-> CO(2) + 2 NH4(+) | intracellular | 3.5.1.5 | HPG27_67 or HPG27_68 or MetaCyc_GC38_72_MONOMER or MetaCyc_GC38_73_MONOMER | -
L-arginine carboxy-lyase (agmatine-forming) | H(+) + L-argininium(1+) <-> CO(2) + agmatinium(2+) | intracellular | 4.1.1.19 | HPG27_951 or MetaCyc_GC38_974_MONOMER | -
N-Carbamoylputrescine amidohydrolase | 2 H(+) + N-carbamoylputrescinium(1+) + H2O <-> putrescine + CO(2) + NH4(+) | intracellular | 3.5.1.53 | HPG27_713 | -
carboxyspermidine carboxy-lyase (spermidine-forming) | H(+) + carboxyspermidine <-> spermidine(3+) + CO(2) | intracellular | 4.1.1.-, 4.1.1.96 | HPG27_19 | -
carboxynorspermidine carboxy-lyase (norspermidine-forming) | H(+) + carboxynorspermidine <-> CO(2) + bis(3-azaniumylpropyl)azanium | intracellular | 4.1.1.-, 4.1.1.96 | HPG27_19 or MetaCyc_GC38_24_MONOMER | -
Carbon-dioxide:ammonia ligase (ADP-forming,carbamate-phosphorylating) | 3 H(+) + carbamoyl phosphate(2-) + 2 ADP + phosphate <-> CO(2) + NH4(+) + H2O + 2 ATP | intracellular | 6.3.4.16 | MetaCyc_GC38_884_MONOMER or MetaCyc_GC38_1220_MONOMER | -
N-Carbamoylsarcosine amidohydrolase | 2 H(+) + N-carbamoylsarcosinate + H2O <-> CO(2) + NH4(+) + sarcosine | intracellular | 3.5.1.59 | - | -
L-Arginine:oxygen 2-oxidoreductase (decarboxylating) | dioxygen + L-argininium(1+) <-> CO(2) + H2O + 4-guanidiniumylbutanamide(1+) | intracellular | 1.13.12.1 | MetaCyc_GC38_974_MONOMER | -
4-Guanidinobutanamide amidohydrolase | H2O + 4-guanidiniumylbutanamide(1+) <-> 4-guanidinobutanoic acid zwitterion + NH4(+) | intracellular | 3.5.1.4 | HPG27_273 | -
L-Glutamine amidohydrolase | H2O + L-glutamine zwitterion <-> NH4(+) + L-glutamate | intracellular | 1.4.1.13, 1.4.7.1, 3.5.1.2, 3.5.1.38, 4.3.3.6, 6.3.5.4, 6.3.5.5 | HPG27_471 or MetaCyc_GC38_884_MONOMER or MetaCyc_GC38_1220_MONOMER | -
Creatinine iminohydrolase | H(+) + creatinine + H2O <-> NH4(+) + N-methylhydantoin | intracellular | 3.5.4.1, 3.5.4.21 | - | -
N-Methylimidazolidine-2,4-dione amidohydrolase (ATP-hydrolysing) | 2 H(+) + N-carbamoylsarcosinate + ADP + phosphate <-> N-methylhydantoin + 2 H2O + ATP | intracellular | 3.5.2.14 | MetaCyc_GC38_664_MONOMER | -
S-adenosyl-L-methionine carboxy-lyase [(5-deoxy-5-adenosyl)(3-aminopropyl)methylsulfonium-forming] | H(+) + S-adenosyl-L-methionine <-> CO(2) + S-adenosylmethioninaminium | intracellular | 4.1.1.50 | - | -
S-adenosylmethioninamine:putrescine 3-aminopropyltransferase | H(+) + spermidine(3+) + 5'-S-methyl-5'-thioadenosine <-> putrescine + S-adenosylmethioninaminium | intracellular | 2.5.1.16 | HPG27_791 or MetaCyc_GC38_804_MONOMER | -
S-adenosylmethioninamine:spermidine 3-aminopropyltransferase | H(+) + 5'-S-methyl-5'-thioadenosine + spermine(4+) <-> spermidine(3+) + S-adenosylmethioninaminium | intracellular | 2.5.1.16, 2.5.1.22 | HPG27_791 | -
L-Arginine amidinohydrolase | H2O + L-argininium(1+) <-> L-ornithinium(1+) + urea | intracellular | 3.5.3.1 | HPG27_1460 or MetaCyc_GC38_1503_MONOMER | -
Carbamoyl-phosphate:L-ornithine carbamoyltransferase | H(+) + L-citrulline zwitterion + phosphate <-> L-ornithinium(1+) + carbamoyl phosphate(2-) | intracellular | 2.1.3.3 | MetaCyc_GC38_356_MONOMER | -
2-(Nomega-L-arginino)succinate arginine-lyase (fumarate-forming) | L-argininium(1+) + fumarate(2-) <-> (N(omega)-L-arginino)succinate(1-) | intracellular | 4.3.2.1 | - | -
L-Citrulline:L-aspartate ligase (AMP-forming) | H(+) + diphosphate(3-) + AMP + (N(omega)-L-arginino)succinate(1-) <-> L-citrulline zwitterion + ATP + L-aspartate(1-) | intracellular | 6.3.4.5 | MetaCyc_GC38_17_MONOMER | -
R03314 | H(+) + H2O + (S)-1-pyrroline-5-carboxylate <-> L-glutamic 5-semialdehyde zwitterion | intracellular | - | - | -

Subsystem: Arginine and proline metabolism